Pathway: Arginine and proline metabolism - Methylomonas sp. UP202
KEGG pathway meup00330
Organism: Methylomonas sp. UP202 (Prokaryotes > Bacteria > other Gammaproteobacteria > Methylomonas)
Genes are placed on KEGG's reference pathway by orthology. The organism may not use every step.
Only part of this genome's gene assignments is listed here.
Class: Metabolism > Amino acid metabolism

[Proline biosynthesis, glutamate => proline (module M00015, complete in this genome)]
1. L-Glutamate => L-Glutamyl 5-phosphate. ATP + L-Glutamate <=> ADP + L-Glutamyl 5-phosphate (R00239, EC 2.7.2.11). Catalysed by glutamate 5-kinase: proB (QC632_22150).
2. L-Glutamyl 5-phosphate => L-Glutamate 5-semialdehyde. L-Glutamate 5-semialdehyde + Orthophosphate + NADP+ <=> L-Glutamyl 5-phosphate + NADPH + H+ (R03313, EC 1.2.1.41). Catalysed by glutamate-5-semialdehyde dehydrogenase: QC632_05420, QC632_16465.
3. L-Glutamate 5-semialdehyde <=> (S)-1-Pyrroline-5-carboxylate. L-Glutamate 5-semialdehyde <=> (S)-1-Pyrroline-5-carboxylate + H2O (R03314). Non-enzymatic.
4. (S)-1-Pyrroline-5-carboxylate <=> L-Proline. L-Proline + NADP+ <=> (S)-1-Pyrroline-5-carboxylate + NADPH + H+ (R01251, EC 1.5.1.2). Catalysed by pyrroline-5-carboxylate reductase: proC (QC632_05820).

[Polyamine biosynthesis, arginine => agmatine => putrescine => spermidine (module M00133, partly present)]
1. L-Arginine => Agmatine. L-Arginine <=> Agmatine + CO2 (R00566, EC 4.1.1.19). Catalysed by arginine decarboxylase: speA (QC632_23140).
2. Agmatine => Putrescine. Reaction R01157.
3. New starting compound: S-Adenosyl-L-methionine => S-Adenosylmethioninamine. S-Adenosyl-L-methionine + H+ <=> S-Adenosylmethioninamine + CO2 (R00178, EC 4.1.1.50). Catalysed by S-adenosylmethionine decarboxylase: speD (QC632_00830).
4. S-Adenosylmethioninamine + Putrescine => Spermidine. S-Adenosylmethioninamine + Putrescine <=> 5'-Methylthioadenosine + Spermidine (R01920, EC 2.5.1.16). Catalysed by spermidine synthase: QC632_11935, speE (QC632_23145).

[Proline metabolism (module M00972, partly present)]
1. L-Ornithine <=> L-Glutamate 5-semialdehyde. L-Ornithine + 2-Oxoglutarate <=> L-Glutamate 5-semialdehyde + L-Glutamate (R00667, EC 2.6.1.13). Catalysed by ornithine--oxo-acid transaminase: QC632_07160.
2. L-Glutamate 5-semialdehyde <=> (S)-1-Pyrroline-5-carboxylate. L-Glutamate 5-semialdehyde <=> (S)-1-Pyrroline-5-carboxylate + H2O (R03314). Non-enzymatic.
3. (S)-1-Pyrroline-5-carboxylate <=> L-Proline. L-Proline + NAD+ <=> (S)-1-Pyrroline-5-carboxylate + NADH + H+ (R01248, EC 1.5.1.2). Catalysed by pyrroline-5-carboxylate reductase: proC. Alternatively: Reaction R01251 (proC), as in step 4 of module M00015.
4. L-Proline => (S)-1-Pyrroline-5-carboxylate. Reaction R01253.

[Further reactions]
  4-Guanidinobutanamide => 4-Guanidinobutanoate. 4-Guanidinobutanamide + H2O <=> 4-Guanidinobutanoate + Ammonia (R03180, EC 3.5.1.4). Catalysed by amidase: QC632_13085.
  N-Carbamoylputrescine => Putrescine. N-Carbamoylputrescine + H2O <=> Putrescine + CO2 + Ammonia (R01152, EC 3.5.1.53). Catalysed by N-carbamoylputrescine amidase: QC632_22520.
  N1-[(S)-3-amino-3-carboxypropyl]agmatine => N1-(3-Aminopropyl)agmatine. N1-[(S)-3-amino-3-carboxypropyl]agmatine <=> N1-(3-Aminopropyl)agmatine + CO2 (R13284, EC 4.1.1.127). Catalysed by carboxyaminopropylagmatine decarboxylase: QC632_08470.
  Creatinine => N-Methylhydantoin. Creatinine + H2O <=> N-Methylhydantoin + Ammonia (R02922, EC 3.5.4.21). Catalysed by cytosine/creatinine deaminase: QC632_23760.
  L-1-Pyrroline-3-hydroxy-5-carboxylate => Hydroxyproline. Hydroxyproline + NAD+ <=> L-1-Pyrroline-3-hydroxy-5-carboxylate + NADH + H+ (R03291, EC 1.5.1.2). Catalysed by pyrroline-5-carboxylate reductase: proC.
  L-1-Pyrroline-3-hydroxy-5-carboxylate => Hydroxyproline. Hydroxyproline + NADP+ <=> L-1-Pyrroline-3-hydroxy-5-carboxylate + NADPH + H+ (R03293, EC 1.5.1.2). Catalysed by pyrroline-5-carboxylate reductase: proC.
  L-erythro-4-Hydroxyglutamate => (4R)-4-Hydroxy-2-oxoglutarate. L-erythro-4-Hydroxyglutamate + 2-Oxoglutarate <=> (4R)-4-Hydroxy-2-oxoglutarate + L-Glutamate (R05052, EC 2.6.1.1). Catalysed by aspartate aminotransferase: QC632_10290.
  L-erythro-4-Hydroxyglutamate => (4R)-4-Hydroxy-2-oxoglutarate. D-Aspartate + (4R)-4-Hydroxy-2-oxoglutarate <=> Oxaloacetate + L-erythro-4-Hydroxyglutamate (R05053, EC 2.6.1.21). Catalysed by D-alanine transaminase: QC632_19655.
  Peptide => L-Proline. Peptide + H2O <=> L-Proline + Peptide (R00135, EC 3.4.11.5). Catalysed by proline iminopeptidase: pip (QC632_21640).

[Modules complete in this genome]
  Proline biosynthesis, glutamate => proline (M00015)
